Nicotinate and nicotinamide metabolism in Legionella longbeachae NSW150
Subsystem of KBase model GCF_000091785.1, a genome-scale metabolic model of Legionella longbeachae NSW150. It holds 12 reactions and 13 genes.
The model file names no subsystems; reactions are grouped by the subsystem or pathway that their identifiers have in BiGG, VMH, KEGG or MetaCyc, so a group may be only a fragment of its pathway.

reaction | equation | compartment | EC | gene rule | PMID
N-Ribosylnicotinamide:orthophosphate ribosyltransferase | Phosphate + N-Ribosylnicotinamide <-> H+ + Nicotinamide + Ribose 1-phosphate | cytosol | 2.4.2.1 | LLO_RS09110 | -
Nicotinamide amidohydrolase | H2O + Nicotinamide -> NH3 + Niacin | cytosol | 3.5.1.19, 3.5.1.4 | pncA | -
Nicotinate D-ribonucleoside:orthophosphate ribosyltransferase | Phosphate + Nicotinate D-ribonucleoside <-> H+ + Niacin + Ribose 1-phosphate | cytosol | 2.4.2.1 | LLO_RS09110 | -
Nicotinate D-ribonucleotide:diphosphate phosphoribosyltransferase | PPi + Nicotinate ribonucleotide <-> PRPP + Niacin | cytosol | 2.4.2.11 | LLO_RS04035 | -
Nicotinate-nucleotide:pyrophosphate phosphoribosyltransferase (carboxylating) | H+ + PRPP + Quinolinate -> CO2 + PPi + Nicotinate ribonucleotide | cytosol | 2.4.2.19 | nadC | -
ATP:nicotinamide-nucleotide adenylyltransferase | ATP + Nicotinate ribonucleotide <-> PPi + Deamido-NAD | cytosol | 2.7.7.1, 2.7.7.18 | nadD | -
Deamido-NAD+:L-glutamine amido-ligase (AMP-forming) | H2O + ATP + L-Glutamine + Deamido-NAD -> NAD + PPi + AMP + L-Glutamate + 2 H+ | cytosol | 6.3.5.1 | LLO_RS04285 | -
deamido-NAD+:ammonia ligase (AMP-forming) | ATP + NH3 + Deamido-NAD -> NAD + PPi + AMP + 2 H+ | cytosol | 6.3.1.5, 6.3.5.1 | LLO_RS04285 | -
NADPH:NAD+ oxidoreductase (B-specific) | NAD + NADPH <-> NADH + NADP | cytosol | 1.6.1.1, 1.6.1.2, 1.6.1.3 | (LLO_RS12540 and LLO_RS16155 and LLO_RS12545) or LLO_RS12550 | -
ATP:NAD+ 2'-phosphotransferase | ATP + NAD <-> NADP + ADP + H+ | cytosol | 2.7.1.23 | LLO_RS01280 | -
L-aspartate:oxygen oxidoreductase | O2 + L-Aspartate -> H2O2 + H+ + Iminoaspartate | cytosol | 1.4.3.16 | nadB | -
glycerone phosphate:iminosuccinate alkyltransferase (cyclizing) | Glycerone-phosphate + Iminoaspartate -> 2 H2O + Phosphate + Quinolinate | cytosol | 2.5.1.72 | nadA | -